Metabolic pathways - Micrococcus sp. KBS0714 (part 3 of 6)
KEGG pathway mick01100
Organism: Micrococcus sp. KBS0714 (Prokaryotes > Bacteria > Actinomycetota > Micrococcus)
Derived from the reference map by orthology, which does not show that the pathway is active here.

## Pentose phosphate pathway (Pentose phosphate cycle) (module M00004, partly present)
Step 5: From the product of step 3: D-Ribulose 5-phosphate <=> D-Ribose 5-phosphate. Reaction R01056 (B1A86_00004850), as in step 5 of module M00007.
Step 6: D-Ribose 5-phosphate + D-Xylulose 5-phosphate <=> Sedoheptulose 7-phosphate + D-Glyceraldehyde 3-phosphate. Reaction R01641 (B1A86_00005645), as in step 3 of module M00007.
Step 7: Sedoheptulose 7-phosphate + D-Glyceraldehyde 3-phosphate <=> D-Erythrose 4-phosphate + D-Fructose 6-phosphate. Reaction R08575 (tal), as in step 2 of module M00007.
Step 8: D-Erythrose 4-phosphate + D-Xylulose 5-phosphate <=> D-Fructose 6-phosphate + D-Glyceraldehyde 3-phosphate. Reaction R01067 (B1A86_00005645), as in step 1 of module M00007.
Step 9: D-Fructose 6-phosphate <=> alpha-D-Glucose 6-phosphate. Reaction R13199 (B1A86_00005635), as in step 2 of module M00001.
Step 10: alpha-D-Glucose 6-phosphate <=> beta-D-Glucose 6-phosphate (R02739, EC 5.3.1.9). Catalysed by glucose-6-phosphate isomerase: B1A86_00005635.

## Heme biosynthesis, plants and bacteria, glutamate => heme (module M00121, partly present)
Step 1: L-Glutamate <=> L-Glutamyl-tRNA(Glu). tRNA(Glu) + L-Glutamate + ATP <=> L-Glutamyl-tRNA(Glu) + Diphosphate + AMP (R05578, EC 6.1.1.17). Catalysed by glutamyl-tRNA synthetase: B1A86_00001125, B1A86_00004250.
Step 2: L-Glutamyl-tRNA(Glu) <=> (S)-4-Amino-5-oxopentanoate. Reaction R04109 (B1A86_00007650), as in step 1 of module M00846.
Step 3: (S)-4-Amino-5-oxopentanoate <=> 5-Aminolevulinate. Reaction R02272 (hemL), as in step 2 of module M00846.
Step 4: 5-Aminolevulinate <=> Porphobilinogen. Reaction R00036 (hemB), as in step 3 of module M00846.
Step 5: Porphobilinogen <=> Hydroxymethylbilane. Reaction R00084 (hemC), as in step 4 of module M00846.
Step 6: Hydroxymethylbilane <=> Uroporphyrinogen III. Reaction R03165 (B1A86_00007620), as in step 5 of module M00846.
Step 7: Uroporphyrinogen III <=> Coproporphyrinogen III. Uroporphyrinogen III <=> Coproporphyrinogen III + 4 CO2 (R03197, EC 4.1.1.37). Catalysed by uroporphyrinogen decarboxylase: hemE (B1A86_00007645).
Step 8: Coproporphyrinogen III <=> Protoporphyrinogen IX. Reaction R03220 or R06895. No gene is listed for this step.
Step 9: Protoporphyrinogen IX <=> Protoporphyrin. Protoporphyrinogen IX + 3 Oxygen <=> Protoporphyrin + 3 Hydrogen peroxide (R03222, EC 1.3.3.4). Catalysed by protoporphyrinogen/coproporphyrinogen III oxidase: B1A86_00007640. Alternatively: Protoporphyrinogen IX + 3 Quinone <=> Protoporphyrin + 3 Hydroquinone (R09489, EC 1.3.5.3). Catalysed by menaquinone-dependent protoporphyrinogen oxidase: B1A86_00009465.
Step 10: Protoporphyrin <=> Heme. Protoporphyrin + Fe2+ <=> Heme + 2 H+ (R00310, EC 4.98.1.1). Catalysed by protoporphyrin/coproporphyrin ferrochelatase: B1A86_00007630.

## Phenylacetate degradation, phenylaxetate => acetyl-CoA/succinyl-CoA (module M00878, partly present)
Step 1: Phenylacetic acid <=> Phenylacetyl-CoA. ATP + Phenylacetic acid + CoA <=> AMP + Diphosphate + Phenylacetyl-CoA (R02539, EC 6.2.1.30). Catalysed by phenylacetate-CoA ligase: B1A86_00010090.
Step 2: Phenylacetyl-CoA <=> 2-(1,2-Epoxy-1,2-dihydrophenyl)acetyl-CoA. Phenylacetyl-CoA + Oxygen + NADPH + H+ <=> 2-(1,2-Epoxy-1,2-dihydrophenyl)acetyl-CoA + H2O + NADP+ (R09838, EC 1.14.13.149). Catalysed by ring-1,2-phenylacetyl-CoA epoxidase subunit PaaA: paaA (B1A86_00010000); ring-1,2-phenylacetyl-CoA epoxidase subunit PaaB: B1A86_00010005; ring-1,2-phenylacetyl-CoA epoxidase subunit PaaC: paaC (B1A86_00010010); ring-1,2-phenylacetyl-CoA epoxidase subunit PaaD: paaJ (B1A86_00010015); ring-1,2-phenylacetyl-CoA epoxidase subunit PaaE: paaK (B1A86_00010020).
Step 3: 2-(1,2-Epoxy-1,2-dihydrophenyl)acetyl-CoA <=> 2-Oxepin-2(3H)-ylideneacetyl-CoA (R09837, EC 5.3.3.18). Catalysed by 2-(1,2-epoxy-1,2-dihydrophenyl)acetyl-CoA isomerase: B1A86_00009705.
Step 4: 2-Oxepin-2(3H)-ylideneacetyl-CoA <=> 3-Oxo-5,6-dehydrosuberyl-CoA semialdehyde. 2-Oxepin-2(3H)-ylideneacetyl-CoA + H2O <=> 3-Oxo-5,6-dehydrosuberyl-CoA semialdehyde (R09836, EC 3.3.2.12). Catalysed by oxepin-CoA hydrolase / 3-oxo-5,6-dehydrosuberyl-CoA semialdehyde dehydrogenase: paaZ (B1A86_00010070).
Step 5: 3-Oxo-5,6-dehydrosuberyl-CoA semialdehyde <=> 3-Oxo-5,6-dehydrosuberyl-CoA. 3-Oxo-5,6-dehydrosuberyl-CoA semialdehyde + NADP+ + H2O <=> 3-Oxo-5,6-dehydrosuberyl-CoA + NADPH + H+ (R09820, EC 1.2.1.91). Catalysed by oxepin-CoA hydrolase / 3-oxo-5,6-dehydrosuberyl-CoA semialdehyde dehydrogenase: paaZ.
Step 6: 3-Oxo-5,6-dehydrosuberyl-CoA <=> 5-Carboxy-2-pentenoyl-CoA. 3-Oxo-5,6-dehydrosuberyl-CoA + CoA <=> 5-Carboxy-2-pentenoyl-CoA + Acetyl-CoA (R09839, EC 2.3.1.223). Catalysed by 2-(1,2-epoxy-1,2-dihydrophenyl)acetyl-CoA isomerase: B1A86_00009705.
Step 7: 5-Carboxy-2-pentenoyl-CoA <=> (3S)-3-Hydroxyadipyl-CoA. 5-Carboxy-2-pentenoyl-CoA + H2O <=> (3S)-3-Hydroxyadipyl-CoA (R06942, EC 4.2.1.17). Catalysed by enoyl-CoA hydratase: B1A86_00001210; 3-hydroxyacyl-CoA dehydrogenase / enoyl-CoA hydratase / 3-hydroxybutyryl-CoA epimerase: B1A86_00010200.
Step 8: (3S)-3-Hydroxyadipyl-CoA <=> 3-Oxoadipyl-CoA. (3S)-3-Hydroxyadipyl-CoA + NAD+ <=> 3-Oxoadipyl-CoA + NADH + H+ (R06941, EC 1.1.1.157, 1.1.1.35). Catalysed by 3-hydroxybutyryl-CoA dehydrogenase: B1A86_00010050, B1A86_00010075; 3-hydroxyacyl-CoA dehydrogenase / enoyl-CoA hydratase / 3-hydroxybutyryl-CoA epimerase: B1A86_00010200.
Step 9: 3-Oxoadipyl-CoA <=> Succinyl-CoA. Succinyl-CoA + Acetyl-CoA <=> CoA + 3-Oxoadipyl-CoA (R00829, EC 2.3.1.16). Catalysed by acetyl-CoA acyltransferase: B1A86_00008935.

## Riboflavin biosynthesis, plants and bacteria, GTP => riboflavin/FMN/FAD (module M00125, partly present)
Step 1: GTP <=> 2,5-Diamino-6-(5-phospho-D-ribosylamino)pyrimidin-4(3H)-one. GTP + 4 H2O <=> Formate + 2,5-Diamino-6-(5-phospho-D-ribosylamino)pyrimidin-4(3H)-one + 2 Orthophosphate (R00425, EC 3.5.4.25). Catalysed by 3,4-dihydroxy 2-butanone 4-phosphate synthase / GTP cyclohydrolase II: B1A86_00005315.
Step 2: 2,5-Diamino-6-(5-phospho-D-ribosylamino)pyrimidin-4(3H)-one <=> 5-Amino-6-(5'-phosphoribosylamino)uracil. 2,5-Diamino-6-(5-phospho-D-ribosylamino)pyrimidin-4(3H)-one + H2O <=> 5-Amino-6-(5'-phosphoribosylamino)uracil + Ammonia (R03459, EC 3.5.4.26). Catalysed by diaminohydroxyphosphoribosylaminopyrimidine deaminase / 5-amino-6-(5-phosphoribosylamino)uracil reductase: ribD (B1A86_00005305).
Step 3: 5-Amino-6-(5'-phosphoribosylamino)uracil <=> 5-Amino-6-(5'-phospho-D-ribitylamino)uracil. 5-Amino-6-(5'-phospho-D-ribitylamino)uracil + NADP+ <=> 5-Amino-6-(5'-phosphoribosylamino)uracil + NADPH + H+ (R03458, EC 1.1.1.193). Catalysed by diaminohydroxyphosphoribosylaminopyrimidine deaminase / 5-amino-6-(5-phosphoribosylamino)uracil reductase: ribD.
Step 4: 5-Amino-6-(5'-phospho-D-ribitylamino)uracil <=> 5-Amino-6-(1-D-ribitylamino)uracil. Reaction R07280. No gene is listed for this step.
Step 5: New starting compound: D-Ribulose 5-phosphate <=> L-3,4-Dihydroxybutan-2-one 4-phosphate. D-Ribulose 5-phosphate <=> L-3,4-Dihydroxybutan-2-one 4-phosphate + Formate (R07281, EC 4.1.99.12). Catalysed by 3,4-dihydroxy 2-butanone 4-phosphate synthase / GTP cyclohydrolase II: B1A86_00005315.
Step 6: 5-Amino-6-(1-D-ribitylamino)uracil + L-3,4-Dihydroxybutan-2-one 4-phosphate <=> 6,7-Dimethyl-8-(D-ribityl)lumazine. 5-Amino-6-(1-D-ribitylamino)uracil + L-3,4-Dihydroxybutan-2-one 4-phosphate <=> 6,7-Dimethyl-8-(D-ribityl)lumazine + 2 H2O + Orthophosphate (R04457, EC 2.5.1.78). Catalysed by 6,7-dimethyl-8-ribityllumazine synthase: B1A86_00005320.
Step 7: 6,7-Dimethyl-8-(D-ribityl)lumazine <=> Riboflavin. 2 6,7-Dimethyl-8-(D-ribityl)lumazine <=> Riboflavin + 5-Amino-6-(1-D-ribitylamino)uracil (R00066, EC 2.5.1.9). Catalysed by riboflavin synthase: B1A86_00005310.
Step 8: Riboflavin <=> FMN. ATP + Riboflavin <=> ADP + FMN (R00549, EC 2.7.1.26). Catalysed by riboflavin kinase / FMN adenylyltransferase: B1A86_00003420.
Step 9: FMN <=> FAD. ATP + FMN <=> Diphosphate + FAD (R00161, EC 2.7.7.2). Catalysed by riboflavin kinase / FMN adenylyltransferase: B1A86_00003420.

## Methionine biosynthesis, aspartate => homoserine => methionine (module M00017, partly present)
Step 1: L-Aspartate <=> 4-Phospho-L-aspartate. Reaction R00480 (B1A86_00001095), as in step 1 of module M00016.
Step 2: 4-Phospho-L-aspartate <=> L-Aspartate 4-semialdehyde. Reaction R02291 (asd), as in step 2 of module M00016.
Step 3: L-Aspartate 4-semialdehyde <=> L-Homoserine. Reaction R01773 (B1A86_00003905), as in step 3 of module M00018. Alternatively: Reaction R01775 (B1A86_00003905), as in step 3 of module M00018.
Step 4: L-Homoserine <=> O-Succinyl-L-homoserine. Succinyl-CoA + L-Homoserine <=> CoA + O-Succinyl-L-homoserine (R01777, EC 2.3.1.46). Catalysed by homoserine O-acetyltransferase/O-succinyltransferase: B1A86_00002800.
Step 5: O-Succinyl-L-homoserine <=> L-Cystathionine. O-Succinyl-L-homoserine + L-Cysteine <=> L-Cystathionine + Succinate (R03260, EC 2.5.1.48). Catalysed by cystathionine gamma-synthase: B1A86_00008780, B1A86_00010385.
Step 6: From the product of step 3: L-Homoserine <=> O-Phospho-L-homoserine. Reaction R01771 (B1A86_00003915), as in step 4 of module M00018.
Step 7: O-Phospho-L-homoserine <=> L-Cystathionine. Reaction R13363. No gene is listed for this step.
Step 8: L-Cystathionine <=> L-Homocysteine. Reaction R01286. No gene is listed for this step.
Step 9: L-Homocysteine <=> L-Methionine. 5-Methyltetrahydropteroyltri-L-glutamate + L-Homocysteine <=> Tetrahydropteroyltri-L-glutamate + L-Methionine (R04405, EC 2.1.1.14). Catalysed by 5-methyltetrahydropteroyltriglutamate--homocysteine methyltransferase: B1A86_00010375.

## Heme biosynthesis, bacteria, glutamyl-tRNA => coproporphyrin III => heme (module M00926, partly present)
Step 1: L-Glutamyl-tRNA(Glu) <=> (S)-4-Amino-5-oxopentanoate. Reaction R04109 (B1A86_00007650), as in step 1 of module M00846.
Step 2: (S)-4-Amino-5-oxopentanoate <=> 5-Aminolevulinate. Reaction R02272 (hemL), as in step 2 of module M00846.
Step 3: 5-Aminolevulinate <=> Porphobilinogen. Reaction R00036 (hemB), as in step 3 of module M00846.
Step 4: Porphobilinogen <=> Hydroxymethylbilane. Reaction R00084 (hemC), as in step 4 of module M00846.
Step 5: Hydroxymethylbilane <=> Uroporphyrinogen III. Reaction R03165 (B1A86_00007620), as in step 5 of module M00846.
Step 6: Uroporphyrinogen III <=> Coproporphyrinogen III. Reaction R03197 (hemE), as in step 7 of module M00121.
Step 7: Coproporphyrinogen III <=> Coproporphyrin III. Coproporphyrinogen III + 3 Oxygen <=> Coproporphyrin III + 3 Hydrogen peroxide (R04178, EC 1.3.3.15). Catalysed by protoporphyrinogen/coproporphyrinogen III oxidase: B1A86_00007640.
Step 8: Coproporphyrin III <=> Fe-coproporphyrin III. Fe-coproporphyrin III + 2 H+ <=> Coproporphyrin III + Fe2+ (R11329, EC 4.99.1.9). Catalysed by protoporphyrin/coproporphyrin ferrochelatase: B1A86_00007630.
Step 9: Fe-coproporphyrin III <=> Heme. Reaction R11522. No gene is listed for this step.

## Menaquinone biosynthesis, chorismate (+ polyprenyl-PP) => menaquinol (module M00116, partly present)
Step 1: Chorismate <=> Isochorismate (R01717, EC 5.4.4.2). Catalysed by menaquinone-specific isochorismate synthase: B1A86_00010550.
Step 2: Isochorismate <=> 2-Succinyl-5-enolpyruvyl-6-hydroxy-3-cyclohexene-1-carboxylate. Isochorismate + 2-Oxoglutarate <=> 2-Succinyl-5-enolpyruvyl-6-hydroxy-3-cyclohexene-1-carboxylate + CO2 (R08165, EC 2.2.1.9). Catalysed by 2-succinyl-5-enolpyruvyl-6-hydroxy-3-cyclohexene-1-carboxylate synthase: menD (B1A86_00008855).
Step 3: 2-Succinyl-5-enolpyruvyl-6-hydroxy-3-cyclohexene-1-carboxylate <=> (1R,6R)-6-Hydroxy-2-succinylcyclohexa-2,4-diene-1-carboxylate. Reaction R08166. No gene is listed for this step.
Step 4: (1R,6R)-6-Hydroxy-2-succinylcyclohexa-2,4-diene-1-carboxylate <=> 2-Succinylbenzoate. 2-Succinylbenzoate + H2O <=> (1R,6R)-6-Hydroxy-2-succinylcyclohexa-2,4-diene-1-carboxylate (R04031, EC 4.2.1.113). Catalysed by o-succinylbenzoate synthase: B1A86_00008865.
Step 5: 2-Succinylbenzoate <=> 2-Succinylbenzoyl-CoA. ATP + 2-Succinylbenzoate + CoA <=> AMP + Diphosphate + 2-Succinylbenzoyl-CoA (R04030, EC 6.2.1.26). Catalysed by o-succinylbenzoate---CoA ligase: B1A86_00008975.
Step 6: 2-Succinylbenzoyl-CoA <=> 1,4-Dihydroxy-2-naphthoyl-CoA. 2-Succinylbenzoyl-CoA <=> 1,4-Dihydroxy-2-naphthoyl-CoA + H2O (R07263, EC 4.1.3.36). Catalysed by naphthoate synthase: B1A86_00008965.
Step 7: 1,4-Dihydroxy-2-naphthoyl-CoA <=> 1,4-Dihydroxy-2-naphthoate. Reaction R07262. No gene is listed for this step.
Step 8: 1,4-Dihydroxy-2-naphthoate + all-trans-Polyprenyl diphosphate <=> Demethylmenaquinol. all-trans-Polyprenyl diphosphate + 1,4-Dihydroxy-2-naphthoate <=> Demethylmenaquinol + Diphosphate + CO2 (R10757, EC 2.5.1.74). Catalysed by 1,4-dihydroxy-2-naphthoate polyprenyltransferase: B1A86_00008980.
Step 9: Demethylmenaquinol <=> Menaquinol. Demethylmenaquinol + S-Adenosyl-L-methionine <=> Menaquinol + S-Adenosyl-L-homocysteine (R09736, EC 2.1.1.163). Catalysed by demethylmenaquinone methyltransferase / 2-methoxy-6-polyprenyl-1,4-benzoquinol methylase: B1A86_00010835.

## Shikimate pathway, phosphoenolpyruvate + erythrose-4P => chorismate (module M00022, partly present)
Step 1: Phosphoenolpyruvate + D-Erythrose 4-phosphate <=> 2-Dehydro-3-deoxy-D-arabino-heptonate 7-phosphate. Phosphoenolpyruvate + D-Erythrose 4-phosphate + H2O <=> 2-Dehydro-3-deoxy-D-arabino-heptonate 7-phosphate + Orthophosphate (R01826, EC 2.5.1.54). Catalysed by 3-deoxy-7-phosphoheptulonate synthase: B1A86_00006840.
Step 2: 2-Dehydro-3-deoxy-D-arabino-heptonate 7-phosphate <=> 3-Dehydroquinate. 2-Dehydro-3-deoxy-D-arabino-heptonate 7-phosphate <=> 3-Dehydroquinate + Orthophosphate (R03083, EC 4.2.3.4). Catalysed by 3-dehydroquinate synthase: B1A86_00006235.
Step 3: 3-Dehydroquinate <=> 3-Dehydroshikimate. 3-Dehydroquinate <=> 3-Dehydroshikimate + H2O (R03084, EC 4.2.1.10). Catalysed by 3-dehydroquinate dehydratase II: aroQ (B1A86_00010525).
Step 4: 3-Dehydroshikimate <=> Shikimate. Reaction R02413. No gene is listed for this step.
Step 5: Shikimate <=> Shikimate 3-phosphate. ATP + Shikimate <=> ADP + Shikimate 3-phosphate (R02412, EC 2.7.1.71). Catalysed by shikimate kinase: B1A86_00006240.
Step 6: Shikimate 3-phosphate <=> 5-O-(1-Carboxyvinyl)-3-phosphoshikimate. Phosphoenolpyruvate + Shikimate 3-phosphate <=> Orthophosphate + 5-O-(1-Carboxyvinyl)-3-phosphoshikimate (R03460, EC 2.5.1.19). Catalysed by 3-phosphoshikimate 1-carboxyvinyltransferase: aroA (B1A86_00003755).
Step 7: 5-O-(1-Carboxyvinyl)-3-phosphoshikimate <=> Chorismate. 5-O-(1-Carboxyvinyl)-3-phosphoshikimate <=> Chorismate + Orthophosphate (R01714, EC 4.2.3.5). Catalysed by chorismate synthase: aroC (B1A86_00006245).

## Tryptophan biosynthesis, chorismate => tryptophan (module M00023, partly present)
Step 1: Chorismate <=> Anthranilate. Chorismate + Ammonia <=> Anthranilate + Pyruvate + H2O (R00985, EC 4.1.3.27). Catalysed by anthranilate synthase component I: B1A86_00005395. Alternatively: Chorismate + L-Glutamine <=> Anthranilate + Pyruvate + L-Glutamate (R00986, EC 4.1.3.27). Catalysed by anthranilate synthase component I: B1A86_00005395.
Step 2: Anthranilate <=> N-(5-Phospho-D-ribosyl)anthranilate. N-(5-Phospho-D-ribosyl)anthranilate + Diphosphate <=> Anthranilate + 5-Phospho-alpha-D-ribose 1-diphosphate (R01073, EC 2.4.2.18). Catalysed by anthranilate phosphoribosyltransferase: trpD (B1A86_00005975).
Step 3: N-(5-Phospho-D-ribosyl)anthranilate <=> 1-(2-Carboxyphenylamino)-1-deoxy-D-ribulose 5-phosphate (R03509, EC 5.3.1.24). Catalysed by phosphoribosyl isomerase A: priA.
Step 4: 1-(2-Carboxyphenylamino)-1-deoxy-D-ribulose 5-phosphate <=> Indoleglycerol phosphate. 1-(2-Carboxyphenylamino)-1-deoxy-D-ribulose 5-phosphate <=> Indoleglycerol phosphate + CO2 + H2O (R03508, EC 4.1.1.48). Catalysed by indole-3-glycerol phosphate synthase: trpC (B1A86_00005410).
Step 5: Indoleglycerol phosphate <=> L-Tryptophan. L-Serine + Indoleglycerol phosphate <=> L-Tryptophan + D-Glyceraldehyde 3-phosphate + H2O (R02722, EC 4.2.1.20). Catalysed by tryptophan synthase alpha chain: B1A86_00005420; tryptophan synthase beta chain: trpB (B1A86_00005415), trpB (B1A86_00011065).

## De novo pyrimidine biosynthesis, glutamine (+ PRPP) => UMP (module M00051, partly present)
Step 1: L-Glutamine <=> Carbamoyl phosphate. 2 ATP + L-Glutamine + HCO3- + H2O <=> 2 ADP + Orthophosphate + L-Glutamate + Carbamoyl phosphate (R00575, EC 6.3.5.5). Catalysed by carbamoyl-phosphate synthase large subunit: carB (B1A86_00006195); carbamoyl-phosphate synthase small subunit: carA (B1A86_00006200).
Step 2: Carbamoyl phosphate <=> N-Carbamoyl-L-aspartate. Carbamoyl phosphate + L-Aspartate <=> Orthophosphate + N-Carbamoyl-L-aspartate (R01397, EC 2.1.3.2). Catalysed by aspartate carbamoyltransferase catalytic subunit: B1A86_00006215.
Step 3: N-Carbamoyl-L-aspartate <=> (S)-Dihydroorotate. (S)-Dihydroorotate + H2O <=> N-Carbamoyl-L-aspartate (R01993, EC 3.5.2.3). Catalysed by dihydroorotase: B1A86_00006210.
Step 4: (S)-Dihydroorotate <=> Orotate. (S)-Dihydroorotate + Quinone <=> Orotate + Hydroquinone (R01868, EC 1.3.5.2). Catalysed by dihydroorotate dehydrogenase: B1A86_00006035.
Step 5: Orotate + 5-Phospho-alpha-D-ribose 1-diphosphate <=> Orotidine 5'-phosphate. Orotidine 5'-phosphate + Diphosphate <=> Orotate + 5-Phospho-alpha-D-ribose 1-diphosphate (R01870, EC 2.4.2.10). Catalysed by orotate phosphoribosyltransferase: B1A86_00000695.
Step 6: Orotidine 5'-phosphate <=> UMP. Orotidine 5'-phosphate <=> UMP + CO2 (R00965, EC 4.1.1.23). Catalysed by orotidine-5'-phosphate decarboxylase: pyrF (B1A86_00006190).

## Leucine degradation, leucine => acetoacetate + acetyl-CoA (module M00036, partly present)
Step 1: L-Leucine <=> 4-Methyl-2-oxopentanoate. L-Leucine + 2-Oxoglutarate <=> 4-Methyl-2-oxopentanoate + L-Glutamate (R01090, EC 2.6.1.42). Catalysed by branched-chain amino acid aminotransferase: B1A86_00004230.
Step 2: 4-Methyl-2-oxopentanoate + Enzyme N6-(lipoyl)lysine => [Dihydrolipoyllysine-residue (2-methylpropanoyl)transferase] S-(3-methylbutanoyl)dihydrolipoyllysine. 4-Methyl-2-oxopentanoate + Thiamin diphosphate <=> 3-Methyl-1-hydroxybutyl-ThPP + CO2 (R07601, EC 1.2.4.4). Catalysed by 2-oxoisovalerate dehydrogenase E1 component subunit alpha: pdhA (B1A86_00003290), B1A86_00008890; 2-oxoisovalerate dehydrogenase E1 component subunit beta: B1A86_00003295, B1A86_00008885. Then: 3-Methyl-1-hydroxybutyl-ThPP + Enzyme N6-(lipoyl)lysine <=> [Dihydrolipoyllysine-residue (2-methylpropanoyl)transferase] S-(3-methylbutanoyl)dihydrolipoyllysine + Thiamin diphosphate (R07602, EC 1.2.4.4). Catalysed by 2-oxoisovalerate dehydrogenase E1 component subunit alpha: pdhA, B1A86_00008890; 2-oxoisovalerate dehydrogenase E1 component subunit beta: B1A86_00003295, B1A86_00008885.
Step 3: [Dihydrolipoyllysine-residue (2-methylpropanoyl)transferase] S-(3-methylbutanoyl)dihydrolipoyllysine <=> 3-Methylbutanoyl-CoA + Enzyme N6-(dihydrolipoyl)lysine. 3-Methylbutanoyl-CoA + Enzyme N6-(dihydrolipoyl)lysine <=> CoA + [Dihydrolipoyllysine-residue (2-methylpropanoyl)transferase] S-(3-methylbutanoyl)dihydrolipoyllysine (R04097, EC 2.3.1.168). Catalysed by 2-oxoisovalerate dehydrogenase E2 component (dihydrolipoyl transacylase): B1A86_00003300, B1A86_00008880.
Step 4: Enzyme N6-(dihydrolipoyl)lysine <=> Enzyme N6-(lipoyl)lysine. Reaction R07618 (lpdA), as in step 6 of module M00009.
Step 5: From the product of step 3: 3-Methylbutanoyl-CoA <=> 3-Methylcrotonyl-CoA. Reaction R04095. No gene is listed for this step.
Step 6: 3-Methylcrotonyl-CoA <=> 3-Methylglutaconyl-CoA. ATP + 3-Methylcrotonyl-CoA + HCO3- <=> ADP + Orthophosphate + 3-Methylglutaconyl-CoA (R04138, EC 6.4.1.4). Catalysed by 3-methylcrotonyl-CoA carboxylase alpha subunit: B1A86_00003320; 3-methylcrotonyl-CoA carboxylase beta subunit: B1A86_00003315.
Step 7: 3-Methylglutaconyl-CoA <=> (S)-3-Hydroxy-3-methylglutaryl-CoA. Reaction R02085. No gene is listed for this step.
Step 8: (S)-3-Hydroxy-3-methylglutaryl-CoA <=> Acetoacetate. Reaction R01360. No gene is listed for this step.

## Thiamine biosynthesis, prokaryotes, AIR (+ DXP/glycine) => TMP/TPP (module M00895, partly present)
Step 1: Sulfur-carrier protein <=> Adenylyl-[sulfur-carrier protein]. Reaction R07459. No gene is listed for this step.
Step 2: Adenylyl-[sulfur-carrier protein] <=> Thiocarboxy-[sulfur-carrier protein]. Reaction R07461. No gene is listed for this step.
Step 3: New starting compound: Glycine <=> Iminoglycine. Glycine + Oxygen <=> Iminoglycine + Hydrogen peroxide (R07463, EC 1.4.3.19). Catalysed by glycine oxidase: B1A86_00003875.
Step 4: 1-Deoxy-D-xylulose 5-phosphate + Iminoglycine + Thiocarboxy-[sulfur-carrier protein] <=> 2-[(2R,5Z)-2-Carboxy-4-methylthiazol-5(2H)-ylidene]ethyl phosphate. 1-Deoxy-D-xylulose 5-phosphate + Iminoglycine + Thiocarboxy-[sulfur-carrier protein] <=> 2-[(2R,5Z)-2-Carboxy-4-methylthiazol-5(2H)-ylidene]ethyl phosphate + Sulfur-carrier protein + 2 H2O (R10247, EC 2.8.1.10). Catalysed by thiazole synthase: B1A86_00003885.
Step 5: 2-[(2R,5Z)-2-Carboxy-4-methylthiazol-5(2H)-ylidene]ethyl phosphate <=> 2-(2-Carboxy-4-methylthiazol-5-yl)ethyl phosphate. Reaction R09977. No gene is listed for this step.
Step 6: New starting compound: Aminoimidazole ribotide <=> 4-Amino-2-methyl-5-(phosphooxymethyl)pyrimidine. Aminoimidazole ribotide + S-Adenosyl-L-methionine <=> 4-Amino-2-methyl-5-(phosphooxymethyl)pyrimidine + 5'-Deoxyadenosine + L-Methionine + Formate + CO (R03472, EC 4.1.99.17). Catalysed by phosphomethylpyrimidine synthase: thiC (B1A86_00003850).
Step 7: 4-Amino-2-methyl-5-(phosphooxymethyl)pyrimidine <=> 4-Amino-5-hydroxymethyl-2-methylpyrimidine diphosphate. ATP + 4-Amino-2-methyl-5-(phosphooxymethyl)pyrimidine <=> ADP + 4-Amino-5-hydroxymethyl-2-methylpyrimidine diphosphate (R04509, EC 2.7.4.7). Catalysed by hydroxymethylpyrimidine/phosphomethylpyrimidine kinase: thiD (B1A86_00003860).
Step 8: 4-Amino-5-hydroxymethyl-2-methylpyrimidine diphosphate + 2-(2-Carboxy-4-methylthiazol-5-yl)ethyl phosphate <=> Thiamin monophosphate. 4-Amino-5-hydroxymethyl-2-methylpyrimidine diphosphate + 2-(2-Carboxy-4-methylthiazol-5-yl)ethyl phosphate <=> Thiamin monophosphate + Diphosphate + CO2 (R10712, EC 2.5.1.3). Catalysed by thiamine-phosphate pyrophosphorylase: B1A86_00003870.
Step 9: Thiamin monophosphate <=> Thiamin diphosphate. ATP + Thiamin monophosphate <=> ADP + Thiamin diphosphate (R00617, EC 2.7.4.16). Catalysed by thiamine-monophosphate kinase: B1A86_00004285.

## Trehalose biosynthesis, D-glucose-1P => trehalose (module M00565, partly present)
Step 1: D-Glucose 1-phosphate <=> ADP-glucose. ATP + D-Glucose 1-phosphate <=> Diphosphate + ADP-glucose (R00948, EC 2.7.7.27). Catalysed by glucose-1-phosphate adenylyltransferase: B1A86_00001400, glgC (B1A86_00005770).
Step 2: ADP-glucose <=> Amylose. Reaction R02421. No gene is listed for this step.
Step 3: Amylose <=> Starch (R02110, EC 2.4.1.18). Catalysed by 1,4-alpha-glucan branching enzyme: glgB (B1A86_00001635).
Step 4: Starch <=> Maltodextrin. Starch + n H2O <=> (n+1) Maltodextrin (R11261, EC 3.2.1.68). Catalysed by isoamylase: glgX (B1A86_00008370).
Step 5: Maltodextrin <=> 1-alpha-D-[(1->4)-alpha-D-Glucosyl](n-1)-alpha-D-glucopyranoside (R01824, EC 5.4.99.15). Catalysed by (1->4)-alpha-D-glucan 1-alpha-D-glucosylmutase: treY (B1A86_00001700).
Step 6: 1-alpha-D-[(1->4)-alpha-D-Glucosyl](n-1)-alpha-D-glucopyranoside <=> alpha,alpha-Trehalose. 1-alpha-D-[(1->4)-alpha-D-Glucosyl](n-1)-alpha-D-glucopyranoside + H2O <=> alpha,alpha-Trehalose + Maltodextrin (R11256, EC 3.2.1.141). Catalysed by maltooligosyltrehalose trehalohydrolase: treZ (B1A86_00001705).

## NAD biosynthesis, aspartate => quinolinate => NAD (module M00115, partly present)
Step 1: L-Aspartate <=> Iminoaspartate. Reaction R00481 or R07410 or R07407. No gene is listed for this step.
Step 2: Iminoaspartate <=> Quinolinate. Quinolinate + 2 H2O + Orthophosphate <=> Iminoaspartate + Glycerone phosphate (R04292, EC 2.5.1.72). Catalysed by quinolinate synthase: nadA (B1A86_00007870).
Step 3: Quinolinate <=> Nicotinate D-ribonucleotide. Nicotinate D-ribonucleotide + Diphosphate + CO2 <=> Quinolinate + 5-Phospho-alpha-D-ribose 1-diphosphate (R03348, EC 2.4.2.19). Catalysed by nicotinate-nucleotide pyrophosphorylase (carboxylating): B1A86_00007875.
Step 4: Nicotinate D-ribonucleotide <=> Deamino-NAD+. ATP + Nicotinate D-ribonucleotide <=> Diphosphate + Deamino-NAD+ (R03005, EC 2.7.7.18). Catalysed by nicotinate-nucleotide adenylyltransferase: B1A86_00005025.
Step 5: Deamino-NAD+ <=> NAD+. ATP + Deamino-NAD+ + Ammonia <=> AMP + Diphosphate + NAD+ (R00189, EC 6.3.1.5). Catalysed by NAD+ synthase: nadE (B1A86_00000685).

## Pantothenate biosynthesis, valine/L-aspartate => pantothenate (module M00119, partly present)
Step 1: L-Valine <=> 3-Methyl-2-oxobutanoic acid. Reaction R01214 (B1A86_00004230), as in step 5 of module M00019.
Step 2: 3-Methyl-2-oxobutanoic acid <=> 2-Dehydropantoate. 5,10-Methylenetetrahydrofolate + 3-Methyl-2-oxobutanoic acid + H2O <=> Tetrahydrofolate + 2-Dehydropantoate (R01226, EC 2.1.2.11). Catalysed by 3-methyl-2-oxobutanoate hydroxymethyltransferase: panB (B1A86_00006680).
Step 3: 2-Dehydropantoate <=> (R)-Pantoate. Reaction R02472. No gene is listed for this step.
Step 4: New starting compound: L-Aspartate <=> beta-Alanine. L-Aspartate <=> beta-Alanine + CO2 (R00489, EC 4.1.1.11). Catalysed by aspartate 1-decarboxylase: B1A86_00010060.
Step 5: (R)-Pantoate + beta-Alanine <=> Pantothenate. ATP + (R)-Pantoate + beta-Alanine <=> AMP + Diphosphate + Pantothenate (R02473, EC 6.3.2.1). Catalysed by pantoate--beta-alanine ligase: B1A86_00000445.

## Fatty acid biosynthesis, initiation (module M00082, partly present)
Step 1: Acetyl-CoA <=> Malonyl-CoA. ATP + Acetyl-CoA + HCO3- <=> ADP + Orthophosphate + Malonyl-CoA (R00742, EC 6.4.1.2). Catalysed by acetyl-CoA/propionyl-CoA/long-chain acyl-CoA carboxylase, biotin carboxylase, biotin carboxyl carrier protein: B1A86_00002700, B1A86_00009545.
Step 2: Malonyl-CoA <=> Malonyl-[acyl-carrier protein]. Malonyl-CoA + Acyl-carrier protein <=> CoA + Malonyl-[acyl-carrier protein] (R01626, EC 2.3.1.39). Catalysed by [acyl-carrier-protein] S-malonyltransferase: B1A86_00004595.
Step 3: From the substrate of step 1: Acetyl-CoA <=> Acetyl-[acyl-carrier protein]. Reaction R01624. No gene is listed for this step.
Step 4: Acetyl-[acyl-carrier protein] + Malonyl-[acyl-carrier protein] <=> Acetoacetyl-[acp]. Acetyl-[acyl-carrier protein] + Malonyl-[acyl-carrier protein] <=> Acetoacetyl-[acp] + CO2 + Acyl-carrier protein (R04355, EC 2.3.1.179). Catalysed by 3-oxoacyl-[acyl-carrier-protein] synthase II: fabF (B1A86_00004580).
- Alternative to steps 3-4: Acetyl-CoA + Malonyl-[acyl-carrier protein] <=> Acetoacetyl-[acp]. Acetyl-CoA + Malonyl-[acyl-carrier protein] <=> Acetoacetyl-[acp] + CoA + CO2 (R10707, EC 2.3.1.180). Catalysed by 3-oxoacyl-[acyl-carrier-protein] synthase III: B1A86_00004590.

## Adenine ribonucleotide degradation, AMP => Urate (module M00958, partly present)
Step 1: AMP <=> IMP. Reaction R00181. No gene is listed for this step.
Step 2: IMP <=> Inosine. IMP + H2O <=> Inosine + Orthophosphate (R01126, EC 3.1.3.5). Catalysed by 5'-nucleotidase: B1A86_00001515, B1A86_00001520.
Step 3: From the substrate of step 1: AMP <=> Adenosine. AMP + H2O <=> Adenosine + Orthophosphate (R00183, EC 3.1.3.5). Catalysed by 5'-nucleotidase: B1A86_00001515, B1A86_00001520.
Step 4: Adenosine <=> Inosine. Adenosine + H2O <=> Inosine + Ammonia (R01560, EC 3.5.4.4). Catalysed by adenosine deaminase: B1A86_00002220; purine-nucleoside/S-methyl-5'-thioadenosine phosphorylase / adenosine deaminase: B1A86_00006740.
Step 5: Inosine <=> Hypoxanthine. Inosine + Orthophosphate <=> Hypoxanthine + alpha-D-Ribose 1-phosphate (R01863, EC 2.4.2.1). Catalysed by purine-nucleoside phosphorylase: B1A86_00002685; purine-nucleoside/S-methyl-5'-thioadenosine phosphorylase / adenosine deaminase: B1A86_00006740.
Step 6: Hypoxanthine <=> Xanthine. Reaction R01768 or R01769. No gene is listed for this step.
Step 7: Xanthine <=> Urate. Reaction R02103 or R02107. No gene is listed for this step.

## Phenylalanine biosynthesis, chorismate => phenylpyruvate => phenylalanine (module M00024, partly present)
Step 1: Chorismate <=> Prephenate (R01715, EC 5.4.99.5). Catalysed by chorismate mutase: B1A86_00007350.
Step 2: Prephenate <=> Phenylpyruvate. Prephenate <=> Phenylpyruvate + H2O + CO2 (R01373, EC 4.2.1.51). Catalysed by prephenate dehydratase: pheA (B1A86_00000305).
Step 3: Phenylpyruvate <=> L-Phenylalanine. L-Phenylalanine + 2-Oxoglutarate <=> Phenylpyruvate + L-Glutamate (R00694, EC 2.6.1.1, 2.6.1.9). Catalysed by aspartate aminotransferase: B1A86_00008655; histidinol-phosphate aminotransferase: B1A86_00003595, B1A86_00009975.

## Tyrosine biosynthesis, chorismate => HPP => tyrosine (module M00025, partly present)
Step 1: Chorismate <=> Prephenate. Reaction R01715 (B1A86_00007350), as in step 1 of module M00024.
Step 2: Prephenate <=> 3-(4-Hydroxyphenyl)pyruvate. Prephenate + NAD+ <=> 3-(4-Hydroxyphenyl)pyruvate + CO2 + NADH + H+ (R01728, EC 1.3.1.12). Catalysed by prephenate dehydrogenase: B1A86_00007015.
Step 3: 3-(4-Hydroxyphenyl)pyruvate <=> L-Tyrosine. L-Tyrosine + 2-Oxoglutarate <=> 3-(4-Hydroxyphenyl)pyruvate + L-Glutamate (R00734, EC 2.6.1.1, 2.6.1.9). Catalysed by aspartate aminotransferase: B1A86_00008655; histidinol-phosphate aminotransferase: B1A86_00003595, B1A86_00009975.

## GABA (gamma-Aminobutyrate) shunt (module M00027, partly present)
Step 1: L-Glutamate <=> 4-Aminobutanoate. Reaction R00261. No gene is listed for this step.
Step 2: 4-Aminobutanoate <=> Succinate semialdehyde. 4-Aminobutanoate + 2-Oxoglutarate <=> Succinate semialdehyde + L-Glutamate (R01648, EC 2.6.1.19). Catalysed by 4-aminobutyrate aminotransferase / (S)-3-amino-2-methylpropionate transaminase / 5-aminovalerate transaminase: gabT (B1A86_00005085).
Step 3: Succinate semialdehyde <=> Succinate. Succinate semialdehyde + NAD+ + H2O <=> Succinate + NADH + H+ (R00713, EC 1.2.1.16). Catalysed by succinate-semialdehyde dehydrogenase / glutarate-semialdehyde dehydrogenase: B1A86_00002435, B1A86_00003840, B1A86_00005075. Alternatively: Succinate semialdehyde + NADP+ + H2O <=> Succinate + NADPH + H+ (R00714, EC 1.2.1.16, 1.2.1.79). Catalysed by succinate-semialdehyde dehydrogenase / glutarate-semialdehyde dehydrogenase: B1A86_00002435, B1A86_00003840, B1A86_00005075.

## Methionine degradation (module M00035, partly present)
Step 1: L-Methionine <=> S-Adenosyl-L-methionine. Orthophosphate + Diphosphate + S-Adenosyl-L-methionine <=> ATP + L-Methionine + H2O (R00177, EC 2.5.1.6). Catalysed by S-adenosylmethionine synthetase: B1A86_00006165.
Step 2: S-Adenosyl-L-methionine <=> S-Adenosyl-L-homocysteine. Reaction R04858. No gene is listed for this step.
Step 3: S-Adenosyl-L-homocysteine <=> L-Homocysteine. S-Adenosyl-L-homocysteine + H2O <=> Adenosine + L-Homocysteine (R00192, EC 3.13.2.1). Catalysed by adenosylhomocysteinase: B1A86_00002405.
Step 4: L-Serine + L-Homocysteine <=> L-Cystathionine. Reaction R01290 (B1A86_00008785), as in step 1 of module M00338.

## C1-unit interconversion, prokaryotes (module M00140, partly present)
Step 1: Tetrahydrofolate <=> 5,10-Methylenetetrahydrofolate. 5,10-Methylenetetrahydrofolate + Glycine + H2O <=> Tetrahydrofolate + L-Serine (R00945, EC 2.1.2.1). Catalysed by glycine hydroxymethyltransferase: B1A86_00002090.
Step 2: 5,10-Methylenetetrahydrofolate <=> 5,10-Methenyltetrahydrofolate. 5,10-Methylenetetrahydrofolate + NADP+ <=> 5,10-Methenyltetrahydrofolate + NADPH (R01220, EC 1.5.1.5). Catalysed by methylenetetrahydrofolate dehydrogenase (NADP+) / methenyltetrahydrofolate cyclohydrolase: B1A86_00002095.
